Phenylalanine, tyrosine and tryptophan biosynthesis in Leuconostoc citreum (strain KM20)
Subsystem of Path2Models BMID000000140754, a genome-scale metabolic model of Leuconostoc citreum (strain KM20). It holds 19 reactions and 24 genes.
The model assigns no subsystems; reactions are grouped by the KEGG pathway of their KEGG reaction, so a group may be only a fragment of its pathway. Arrows are two-way because the pipeline did not curate directions.

- 2-oxoglutarate + L-tyrosine zwitterion <=> 3-(4-hydroxyphenyl)pyruvate + L-glutamate in the intracellular. L-tyrosine:2-oxoglutarate aminotransferase (EC 2.6.1.1, 2.6.1.5, 2.6.1.57, 2.6.1.9), encoded by LCK_01287 or MetaCyc_GHNF_763_MONOMER.
- prephenate + NAD(+) <=> NADH(2-) + CO(2) + 3-(4-hydroxyphenyl)pyruvate in the intracellular. Prephenate:NAD+ oxidoreductase(decarboxylating) (EC 1.3.1.12, 1.3.1.43, 1.3.1.52), encoded by LCK_00702 or MetaCyc_GHNF_726_MONOMER.
- CO(2) + 3-(4-hydroxyphenyl)pyruvate + NADPH <=> NADP(+) + prephenate in the intracellular. Prephenate:NADP+ oxidoreductase(decarboxylating) (EC 1.3.1.13, 1.3.1.43), encoded by LCK_00702.
- H(+) + NADPH + 3-Dehydroshikimate <=> NADP(+) + shikimate in the intracellular. Shikimate:NADP+ 3-oxidoreductase (EC 1.1.1.25, 1.1.1.282), encoded by LCK_00697 or MetaCyc_GHNF_721_MONOMER.
- H(+) + 3-phosphoshikimate + ADP <=> ATP + shikimate in the intracellular. ATP:shikimate 3-phosphotransferase (EC 2.7.1.71), encoded by LCK_00703 or MetaCyc_GHNF_727_MONOMER.
- 3-Dehydroshikimate + pyrroloquinoline quinol(3-) <=> pyrroloquinoline quinone + shikimate in the intracellular. Shikimate:pyrroloquinoline-quinone 3-oxidoreductase (EC 1.1.5.8, 1.1.99.25), encoded by LCK_00697.
- H(+) + NADH(2-) + 3-Dehydroshikimate <=> shikimate + NAD(+) in the intracellular. shikimate:NAD+ 3-oxidoreductase (EC 1.1.1.-, 1.1.1.25, 1.1.1.282), encoded by LCK_00697.
- H2O + NAD(+) + L-phenylalanine <=> H(+) + NADH(2-) + NH4(+) + keto-phenylpyruvate in the intracellular. L-phenylalanine:NAD+ oxidoreductase (deaminating) (EC 1.4.1.20, 1.4.1.9), encoded by LCK_01287.
- H2O + dioxygen + L-phenylalanine <=> NH4(+) + keto-phenylpyruvate + hydrogen peroxide in the intracellular. L-Phenylalanine:oxygen oxidoreductase (deaminating) (EC 1.4.3.2), encoded by LCK_01287.
- H(+) + H2O + dioxygen + L-tyrosine zwitterion <=> H(+) + NH4(+) + 3-(4-hydroxyphenyl)pyruvate + hydrogen peroxide in the intracellular. L-Tyrosine:oxygen oxidoreductase (deaminating) (EC 1.4.3.2), encoded by LCK_01287.
- pyruvate + L-tyrosine zwitterion <=> 3-(4-hydroxyphenyl)pyruvate + L-alanine zwitterion in the intracellular. L-tyrosine:pyruvate aminotransferase (EC 2.6.1.58), encoded by LCK_01287.
- pyruvate + L-phenylalanine <=> keto-phenylpyruvate + L-alanine zwitterion in the intracellular. L-phenylalanine:pyruvate aminotransferase (EC 2.6.1.58), encoded by LCK_01287.
- 2-oxoglutarate + L-phenylalanine <=> keto-phenylpyruvate + L-glutamate in the intracellular. L-Phenylalanine:2-oxoglutarate aminotransferase (EC 2.6.1.1, 2.6.1.24, 2.6.1.42, 2.6.1.5, 2.6.1.57, 2.6.1.58, 2.6.1.60, 2.6.1.7, 2.6.1.9), encoded by LCK_01287 or MetaCyc_GHNF_673_MONOMER or MetaCyc_GHNF_226_MONOMER or MetaCyc_GHNF_678_MONOMER or MetaCyc_GHNF_928_MONOMER or MetaCyc_GHNF_1120_MONOMER or MetaCyc_GHNF_1212_MONOMER.
- chorismate(2-) <=> prephenate in the intracellular. Chorismate pyruvatemutase (EC 5.4.99.5), encoded by MetaCyc_GHNF_722_MONOMER.
- H2O + D-erythrose 4-phosphate(2-) + phosphoenolpyruvate <=> 7-phospho-2-dehydro-3-deoxy-D-arabino-heptonate + phosphate in the intracellular. Phosphoenolpyruvate:D-erythrose-4-phosphate C-(1-carboxyvinyl)transferase (phosphate hydrolysing, 2-carboxy-2-oxoethyl-forming) (EC 2.5.1.54, 4.1.2.15), encoded by LCK_00698 or MetaCyc_GHNF_722_MONOMER.
- (-)-3-dehydroquinate + phosphate <=> 7-phospho-2-dehydro-3-deoxy-D-arabino-heptonate in the intracellular. 2-Dehydro-3-deoxy-D-arabino-heptonate 7-phosphate phosphate-lyase (cyclyzing) (EC 4.2.3.4, 4.6.1.3), encoded by LCK_00699 or MetaCyc_GHNF_723_MONOMER.
- chorismate(2-) + phosphate <=> 5-O-(1-carboxylatovinyl)-3-phosphonatoshikimate in the intracellular. 5-O-(1-Carboxyvinyl)-3-phosphoshikimate phosphate-lyase (chorismate-forming) (EC 4.2.3.5), encoded by LCK_00700 or MetaCyc_GHNF_724_MONOMER.
- 3-phosphoshikimate + phosphoenolpyruvate <=> 5-O-(1-carboxylatovinyl)-3-phosphonatoshikimate + phosphate in the intracellular. Phosphoenolpyruvate:3-phosphoshikimate 5-O-(1-carboxyvinyl)-transferase (EC 2.5.1.19), encoded by LCK_00701 or MetaCyc_GHNF_725_MONOMER.
- H2O + 3-Dehydroshikimate <=> (-)-3-dehydroquinate in the intracellular. 3-Dehydroquinate hydro-lyase (EC 4.2.1.10), encoded by LCK_00705 or MetaCyc_GHNF_729_MONOMER.